One subsystem of SRR9205608.asm1 (Gibbons-Lab/2021_microbiome_course_data), a genome-scale metabolic model of an organism or community that the file does not name: 6 reactions and 3 genes.
The model file names no subsystems; reactions are grouped by the subsystem or pathway that their identifiers have in BiGG, VMH, KEGG or MetaCyc, so a group may be only a fragment of its pathway.

reaction | equation | compartment | EC | gene rule | PMID
Iron transport from ferric dicitrate via ABC system  periplasm | ATP [cytosol] + Fe(III)dicitrate [periplasm] + H2O [cytosol] => ADP [cytosol] + Fe(III)dicitrate [cytosol] + H+ [cytosol] + Phosphate [cytosol] | several | - | k141_37_279 and k141_95_200 | -
Ferric dicitrate chelation | 2 Citrate + Iron (Fe3+) <=> Fe(III)dicitrate | cytosol | - | none (spontaneous) | -
Ferrypioverdine  Pputida specific  Ton dependent transport | Ferrypyoverdine P putida KT2440 specific [extracellular space] + H+ [periplasm] => Ferrypyoverdine P putida KT2440 specific [periplasm] + H+ [cytosol] | several | - | - | -
Ferrypyoverdine  dissociation reduction  Pputida specific | 2 Ferrypyoverdine P putida KT2440 specific + Reduced pyrroloquinoline-quinone <=> 2 Fe2+ + 2 H+ + Pyrroloquinoline-quinone + 2 Pyoverdine P putida specific | periplasm | - | - | -
Pyoverdine export system | ATP [cytosol] + H2O [cytosol] + Pyoverdine P putida specific [periplasm] => ADP [cytosol] + H+ [cytosol] + Phosphate [cytosol] + Pyoverdine P putida specific [extracellular space] | several | - | k141_120_177 | -
Ferripyoverdine complex formation  P putida KT2440 specific | Iron (Fe3+) + Pyoverdine P putida specific <=> Ferrypyoverdine P putida KT2440 specific | extracellular space | - | none (spontaneous) | -

Subsystem: Iron uptake and metabolism